Cutin, suberine and wax biosynthesis in Citrus sinensis
Subsystem of Citrus_sinensis_SEED_model (dengxiao01/model_contorl), a genome-scale metabolic model of Citrus sinensis. It holds 6 reactions and 4 genes.
The model file names no subsystems; reactions are grouped by the subsystem or pathway that their identifiers have in BiGG, VMH, KEGG or MetaCyc, so a group may be only a fragment of its pathway.

reaction | equation | compartment | EC | gene rule | PMID
rxn16289_c0: Hexadecanoic acid:fatty acid omega-hydroxylase | NADPH + O2 + H+ + Palmitate => H2O + NADP + 16-Hydroxypalmitate | cytosol_0 | 1.14.-.-, 1.14.13.- | orange1.1g037522m or orange1.1g010737m or orange1.1g009235m or orange1.1g040199m | -
rxn16289_r0: Hexadecanoic acid:fatty acid omega-hydroxylase | NADPH + O2 + H+ + Palmitate => H2O + NADP + 16-Hydroxypalmitate | endoplasmic_Reticulum_0 | 1.14.-.-, 1.14.13.- | orange1.1g037522m or orange1.1g010737m or orange1.1g009235m or orange1.1g040199m | -
rxn16291_c0: cis 9 10 epoxystearate NADPH oxygen oxidoreductase 18 hydroxylating | NADPH + O2 + H+ + 8-(3-octyloxiran-2-yl)octanoate => H2O + NADP + 18,9(10)-HEpSTA(1-) | cytosol_0 | 1.14.-.-, 1.14.13.- | orange1.1g037522m or orange1.1g010737m or orange1.1g009235m or orange1.1g040199m | -
rxn16291_r0: cis 9 10 epoxystearate NADPH oxygen oxidoreductase 18 hydroxylating r0 | NADPH + O2 + H+ + 8-(3-octyloxiran-2-yl)octanoate => H2O + NADP + 18,9(10)-HEpSTA(1-) | endoplasmic_Reticulum_0 | 1.14.-.-, 1.14.13.- | orange1.1g037522m or orange1.1g010737m or orange1.1g009235m or orange1.1g040199m | -
rxn16300_c0: 9,10-dihydroxystearate,NADPH:oxygen oxidoreductase (18-hydroxylating) | NADPH + O2 + H+ + 9,10-Dihydroxystearic acid => H2O + NADP + 9,10,18-Trihydroxystearate | cytosol_0 | 1.14.-.-, 1.14.13.- | orange1.1g037522m or orange1.1g010737m or orange1.1g009235m or orange1.1g040199m | -
rxn16300_r0: 9,10-dihydroxystearate,NADPH:oxygen oxidoreductase (18-hydroxylating) | NADPH + O2 + H+ + 9,10-Dihydroxystearic acid => H2O + NADP + 9,10,18-Trihydroxystearate | endoplasmic_Reticulum_0 | 1.14.-.-, 1.14.13.- | orange1.1g037522m or orange1.1g010737m or orange1.1g009235m or orange1.1g040199m | -

Genes: orange1.1g037522m, orange1.1g010737m, orange1.1g009235m, orange1.1g040199m